iECD_1391 (pascalaldo/bigg_models_data): Purine and Pyrimidine Biosynthesis
Organism: an organism or community that the file does not name
25 reactions and 22 genes.
The model file names no subsystems; reactions are grouped by the subsystem or pathway that their identifiers have in BiGG, VMH, KEGG or MetaCyc, so a group may be only a fragment of its pathway.

reaction | equation | compartment | EC | gene rule | PMID
AIRC3: phosphoribosylaminoimidazole carboxylase (mutase rxn) | 5-amino-1-(5-phospho-D-ribosyl)imidazole-4-carboxylate ⇌ 5-phosphoribosyl-5-carboxyaminoimidazole | cytosol | 5.4.99.18 | ECD_00473 | -
ASPCT: aspartate carbamoyltransferase | L-Aspartate + Carbamoyl phosphate → N-Carbamoyl-L-aspartate + H+ + Phosphate | cytosol | 2.1.3.2 | (ECD_04112 and ECD_04113) or ECD_04113 | -
DHORTS: dihydroorotase | (S)-Dihydroorotate + H2O ⇌ N-Carbamoyl-L-aspartate + H+ | cytosol | 3.5.2.3 | ECD_01058 | -
CTPS2: CTP synthase (glutamine) | ATP + L-Glutamine + H2O + UTP → ADP + CTP + L-Glutamate + 2 H+ + Phosphate | cytosol | 6.3.4.2 | ECD_02625 | -
DHORD2: dihydoorotic acid dehydrogenase (quinone8) | (S)-Dihydroorotate + Ubiquinone-8 → Orotate + Ubiquinol-8 | cytosol | - | ECD_00949 | -
ORPT: orotate phosphoribosyltransferase | Orotidine 5'-phosphate + Diphosphate ⇌ Orotate + 5-Phospho-alpha-D-ribose 1-diphosphate | cytosol | 2.4.2.10 | ECD_03499 | -
GLUPRT: glutamine phosphoribosyldiphosphate amidotransferase | L-Glutamine + H2O + 5-Phospho-alpha-D-ribose 1-diphosphate → L-Glutamate + Diphosphate + 5-Phospho-beta-D-ribosylamine | cytosol | 2.4.2.14 | ECD_02237 | -
PRAGSr: phosphoribosylglycinamide synthase | ATP + Glycine + 5-Phospho-beta-D-ribosylamine ⇌ ADP + N1-(5-Phospho-D-ribosyl)glycinamide + H+ + Phosphate | cytosol | 6.3.4.13 | ECD_03882 | -
GARFT: phosphoribosylglycinamide formyltransferase | 10-Formyltetrahydrofolate + N1-(5-Phospho-D-ribosyl)glycinamide ⇌ N2-Formyl-N1-(5-phospho-D-ribosyl)glycinamide + H+ + 5,6,7,8-Tetrahydrofolate | cytosol | 2.1.2.2 | ECD_02392 | -
PRFGS: phosphoribosylformylglycinamidine synthase | ATP + N2-Formyl-N1-(5-phospho-D-ribosyl)glycinamide + L-Glutamine + H2O → ADP + 2-(Formamido)-N1-(5-phospho-D-ribosyl)acetamidine + L-Glutamate + H+ + Phosphate | cytosol | 6.3.5.3 | ECD_02449 | -
PRAIS: phosphoribosylaminoimidazole synthase | ATP + 2-(Formamido)-N1-(5-phospho-D-ribosyl)acetamidine → ADP + 5-amino-1-(5-phospho-D-ribosyl)imidazole + 2 H+ + Phosphate | cytosol | 6.3.3.1 | ECD_02391 | -
AIRC2: phosphoribosylaminoimidazole carboxylase | 5-amino-1-(5-phospho-D-ribosyl)imidazole + ATP + Bicarbonate → 5-phosphoribosyl-5-carboxyaminoimidazole + ADP + H+ + Phosphate | cytosol | 6.3.4.18 | ECD_00472 | -
AICART: phosphoribosylaminoimidazolecarboxamide formyltransferase | 10-Formyltetrahydrofolate + 5-Amino-1-(5-Phospho-D-ribosyl)imidazole-4-carboxamide ⇌ 5-Formamido-1-(5-phospho-D-ribosyl)imidazole-4-carboxamide + 5,6,7,8-Tetrahydrofolate | cytosol | 2.1.2.3 | ECD_03883 | -
IMPC: IMP cyclohydrolase | H2O + IMP ⇌ 5-Formamido-1-(5-phospho-D-ribosyl)imidazole-4-carboxamide | cytosol | 2.1.2.3, 3.5.4.10 | ECD_03883 | -
GART: GAR transformylase-T | ATP + Formate + N1-(5-Phospho-D-ribosyl)glycinamide → ADP + N2-Formyl-N1-(5-phospho-D-ribosyl)glycinamide + H+ + Phosphate | cytosol | 2.1.2, 2.1.2.- | ECD_01820 | -
DHORD5: dihydroorotic acid (menaquinone-8) | (S)-Dihydroorotate + Menaquinone 8 → Menaquinol 8 + Orotate | cytosol | - | ECD_00949 | -
OMPDC: orotidine-5'-phosphate decarboxylase | H+ + Orotidine 5'-phosphate → CO2 + UMP | cytosol | 4.1.1.23 | ECD_01258 | -
PRASCSi: phosphoribosylaminoimidazolesuccinocarboxamide synthase | 5-amino-1-(5-phospho-D-ribosyl)imidazole-4-carboxylate + L-Aspartate + ATP → (S)-2-[5-Amino-1-(5-phospho-D-ribosyl)imidazole-4-carboxamido]succinate + ADP + H+ + Phosphate | cytosol | 6.3.2.6 | ECD_02368 | -
ADSL2r: adenylosuccinate lyase | (S)-2-[5-Amino-1-(5-phospho-D-ribosyl)imidazole-4-carboxamido]succinate ⇌ 5-Amino-1-(5-Phospho-D-ribosyl)imidazole-4-carboxamide + Fumarate | cytosol | 4.3.2.2 | ECD_01129 | -
ADSL1r: adenylsuccinate lyase | N6-(1,2-Dicarboxyethyl)-AMP ⇌ AMP + Fumarate | cytosol | 4.3.2.2 | ECD_01129 | -
DHORDfum: Fumarate dependent DHORD | (S)-Dihydroorotate + Fumarate → Orotate + Succinate | cytosol | 1.3.98.1 | - | -
ADSS: adenylosuccinate synthase | L-Aspartate + GTP + IMP → N6-(1,2-Dicarboxyethyl)-AMP + GDP + 2 H+ + Phosphate | cytosol | 6.3.4.4 | ECD_04044 | -
GMPR: GMP reductase | GMP + 2 H+ + Nicotinamide adenine dinucleotide phosphate - reduced → IMP + Nicotinamide adenine dinucleotide phosphate + Ammonium | cytosol | 1.7.1.7 | ECD_00104 | -
IMPD: IMP dehydrogenase | H2O + IMP + Nicotinamide adenine dinucleotide → H+ + Nicotinamide adenine dinucleotide - reduced + Xanthosine 5'-phosphate | cytosol | 1.1.1.205 | ECD_02400 | -
GMPS2: GMP synthase | ATP + L-Glutamine + H2O + Xanthosine 5'-phosphate → AMP + L-Glutamate + GMP + 2 H+ + Diphosphate | cytosol | 6.3.5.2 | ECD_02399 | -